AGORA2 Staphylococcus aureus M1167: Reactions with no subsystem
Organism: Staphylococcus aureus M1167
13 reactions and 19 genes.

1. ATP synthase (four protons for one ATP), EC 3.6.3.14
   ADP [cytosol] + 4 H+ [extracellular space] + phosphate [cytosol] -> ATP [cytosol] + H2O [cytosol] + 3 H+ [cytosol]
   Genes: unknown genes and U5W_RS14280 and unknown gene and U5W_RS14285 and U5W_RS14295 and U5W_RS14290 and U5W_RS14275

2. cytochrome oxidase bd (ubiquinol-8: 2 protons), EC 1.10.3.14
   2 H+ [cytosol] + 0.5 O2 [cytosol] + Ubiquinol-8 [cytosol] -> H2O [cytosol] + 2 H+ [extracellular space] + Ubiquinone-8 [cytosol]
   Genes: 1158471.3.954.peg or 1158471.3.955.peg

3. hydrogenase (ubiquinone-8: 2 protons), EC 1.12.99.6
   Hydrogen [cytosol] + 2 H+ [cytosol] + Ubiquinone-8 [cytosol] -> 2 H+ [extracellular space] + Ubiquinol-8 [cytosol]
   Genes: unknown gene and U5W_RS08865 and unknown genes

4. NADH dehydrogenase (ubiquinone-8 ), EC 1.6.5.3
   H+ + NADH + Ubiquinone-8 -> NAD+ + Ubiquinol-8  (cytosol)
   Genes: (U5W_RS08160 or U5W_RS08145) or U5W_RS05910

5. Nitrate reductase (Ubiquinol-8), EC 1.7.99.4
   2 H+ [cytosol] + Nitrate [cytosol] + Ubiquinol-8 [cytosol] -> H2O [cytosol] + 2 H+ [extracellular space] + Nitrite [cytosol] + Ubiquinone-8 [cytosol]
   Genes: 1158471.3.2309_3.peg or 1158471.3.2310_4.peg or 1158471.3.2311_2.peg or 1158471.3.2312_1.peg

6. Cytochrome oxidase, proton pump (Menaquinol), EC 1.10.3.12
   4 H+ [cytosol] + Menaquinol 8 [cytosol] + 0.5 O2 [cytosol] -> H2O [cytosol] + 4 H+ [extracellular space] + Menaquinone 8 [cytosol]
   Genes: 1158471.3.925_10.peg or 1158471.3.926_9.peg or 1158471.3.927_11.peg or 1158471.3.928_12.peg

7. NADH dehydrogenase (menaquinone-8 & 0 protons), EC 1.6.5.3
   H+ + Menaquinone 8 + NADH -> Menaquinol 8 + NAD+  (cytosol)
   Genes: (U5W_RS08145 or U5W_RS08160) or U5W_RS05910

8. cytochrome oxidase bd (menaquinol-8: 2 protons), EC 1.10.3.12
   2 H+ [cytosol] + Menaquinol 8 [cytosol] + 0.5 O2 [cytosol] -> H2O [cytosol] + 2 H+ [extracellular space] + Menaquinone 8 [cytosol]
   Genes: 1158471.3.954.peg or 1158471.3.955.peg

9. bio1
   0.0079397 10-Formyltetrahydrofolate + 0.0079397 2-Demethylmenaquinone 8 + 0.0079397 5-Methyltetrahydrofolate + 0.0079397 acyl carrier protein + 0.0018061 Peptidoglycan polymer (n subunits) + 0.0079397 Adenosylcobalamin + 0.0018061 Anteisoheptadecanoyllipoteichoic acid (n=24), linked, unsubstituted + 0.0018061 Anteisoheptadecanoyllipoteichoic acid (n=24), linked, N-acetyl-D-glucosamine + 0.0018061 Anteisoheptadecanoyllipoteichoic acid (n=24), linked, D-alanine substituted + 0.0018061 Anteisoheptadecanoyllipoteichoic acid (n=24), linked, glucose substituted + 0.26756 L-alanine + 0.0079397 S-Adenosyl-L-methionine + 0.1934 L-arginine + 0.14833 L-asparagine + 0.14833 L-aspartate + 41.2914 ATP + 0.0079397 calcium(2+) + 0.0079397 Chloride + 0.0085871 cardiolipin (tetraoctadecanoyl, n-C18:0) + 0.0085871 cardiolipin (14-methyl-hexadecanoyl, anteiso-C17) + 0.0085871 cardiolipin (15-methyl-hexadecanoyl, iso-C17) + 0.0079397 CoA + 0.0079397 Co2+ + 0.026124 CTP + 0.0079397 Cu2+ + 0.056954 L-cysteine + 0.018008 dATP + 0.0088698 dCTP + 0.0088698 dGTP + DNA replication + 0.018008 dTTP + 0.0079397 FAD + 0.0079397 Fe2+ + 0.0079397 Fe3+ + 0.261 L-glutamine + 0.261 L-glutamate + 0.40933 Glycine + 0.0018061 glycerol teichoic acid (n=45), linked, unsubstituted + 0.0018061 glycerol teichoic acid (n=45), linked, D-ala substituted + 0.0018061 glycerol teichoic acid (n=45), linked, glucose substituted + 0.0079397 Reduced glutathione + 0.042403 GTP + 41.257 H+ + 0.081948 L-histidine + 0.0018061 Isoheptadecanoyllipoteichoic acid (n=24), linked, unsubstituted + 0.0018061 Isoheptadecanoyllipoteichoic acid (n=24), linked, N-acetyl-D-glucosamine + 0.0018061 Isoheptadecanoyllipoteichoic acid (n=24), linked, D-alanine substituted + 0.0018061 Isoheptadecanoyllipoteichoic acid (n=24), linked, glucose substituted + 0.27043 L-isoleucine + 0.0079397 potassium + 0.34746 L-leucine + 0.3237 L-lysine + 0.1135 L-methionine + 0.0079397 magnesium + 0.0079397 Mn2+ + 0.0079397 Menaquinone 8 + 0.0079397 NAD+ + 0.0079397 NADP+ + 0.0085871 phosphatidylethanolamine (dioctadecanoyl, n-C18:0) + 0.0085871 Phosphatidylethanolamine (14-methyl-hexadecanoyl, anteiso-C17) + 0.0085871 Phosphatidylethanolamine (15-methyl-hexadecanoyl, iso-C17) + 0.0085871 Phosphatidylglycerol (dioctadecanoyl, n-C18:0) + 0.0085871 Phosphatidylglycerol (14-methyl-hexadecanoyl, anteiso-C17) + 0.0085871 Phosphatidylglycerol (15-methyl-hexadecanoyl, iso-C17) + 0.17619 L-phenylalanine + 0.0079397 Protoheme + 0.16103 L-proline + Protein biosynthesis + 0.0079397 Putrescine + 0.0079397 Pyridoxal 5-phosphate + 0.0079397 Ubiquinone-8 + 0.0079397 Riboflavin + RNA transcription + 0.21675 L-serine + 0.0079397 Siroheme + 0.0079397 sulfate + 0.0079397 Spermidine + 0.0018061 Stearoyllipoteichoic acid (n=24), linked, unsubstituted + 0.0018061 Stearoyllipoteichoic acid (n=24), linked, N-acetyl-D-glucosamine + 0.0018061 Stearoyllipoteichoic acid (n=24), linked, D-alanine substituted + 0.0018061 Stearoyllipoteichoic acid (n=24), linked, glucose substituted + 0.0018061 minor teichoic acid (acetylgalactosamine glucose phosphate, n=30) + 0.001806 teichuronic acid (GlcA + GalNac, 45 repeating unit) + 0.0079397 5,6,7,8-Tetrahydrofolate + 0.0079397 Thiamine diphosphate + 0.18684 L-threonine + 0.054496 L-tryptophan + 0.11104 L-tyrosine + 0.0018061 Undecaprenyl diphosphate + 0.001806 UDP-D-glucuronate + 0.028225 UTP + 0.30772 L-valine + 0.0079397 Zinc -> 0.0072242 Peptidoglycan polymer (n-1 subunits) + 41.257 ADP + 0.0079397 apoprotein + Produced biomass + 0.0079397 Cobinamide + 0.0079397 5,6-Dimethylbenzimidazole + 45.354 H2O + 41.2491 phosphate + 0.1849 Diphosphate  (cytosol)

10. Nitrate reductase (Menaquinol-8), EC 1.7.99.4
   2 H+ [cytosol] + Menaquinol 8 [cytosol] + Nitrate [cytosol] -> H2O [cytosol] + 2 H+ [extracellular space] + Menaquinone 8 [cytosol] + Nitrite [cytosol]
   Genes: 1158471.3.2309_3.peg or 1158471.3.2310_4.peg or 1158471.3.2311_2.peg or 1158471.3.2312_1.peg

11. Trimethylamine N-oxide reductase (menaquinol 8), EC 1.6.6.9
   H+ + Menaquinol 8 + Trimethylamine N-oxide -> H2O + Menaquinone 8 + trimethylamine  (cytosol)

12. NADH dehydrogenase (demethylmenaquinone-8 & 0 protons), EC 1.6.5.3
   2-Demethylmenaquinone 8 + H+ + NADH -> 2-Demethylmenaquinol 8 + NAD+  (cytosol)
   Genes: (U5W_RS08160 or U5W_RS08145) or U5W_RS05910

13. Trimethylamine N-oxide reductase (demethylmenaquinol 8), EC 1.6.6.9
   2-Demethylmenaquinol 8 + H+ + Trimethylamine N-oxide -> 2-Demethylmenaquinone 8 + H2O + trimethylamine  (cytosol)

Genes: U5W_RS14280, U5W_RS14285, U5W_RS14295, U5W_RS14290, U5W_RS14275, 1158471.3.925_10.peg, 1158471.3.926_9.peg, 1158471.3.927_11.peg, 1158471.3.928_12.peg, 1158471.3.954.peg, 1158471.3.955.peg, U5W_RS08865, U5W_RS08145, U5W_RS08160, U5W_RS05910, 1158471.3.2309_3.peg, 1158471.3.2310_4.peg, 1158471.3.2311_2.peg, 1158471.3.2312_1.peg